Cardiolipin Biosynthesis CL(14:0/16:0/i-16:0/18:2(9Z,11Z)) (SMP0200013, PW201706)

Organism: Homo sapiens
Category: Metabolic

Description:
Cardiolipin (CL) is an important component of the inner mitochondrial membrane where it constitutes about 20% of the total lipid composition. It is essential for the optimal function of numerous enzymes that are involved in mitochondrial energy metabolism (Wikipedia). Cardiolipin biosynthesis occurs mainly in the mitochondria, but there also exists an alternative synthesis route for CDP-diacylglycerol that takes place in the endoplasmic reticulum. This second route may supplement this pathway. All membrane-localized enzymes are coloured dark green in the image. First, dihydroxyacetone phosphate (or glycerone phosphate) from glycolysis is used by the cytosolic enzyme glycerol-3-phosphate dehydrogenase [NAD(+)] to synthesize sn-glycerol 3-phosphate. Second, the mitochondrial outer membrane enzyme glycerol-3-phosphate acyltransferase esterifies an acyl-group to the sn-1 position of sn-glycerol 3-phosphate to form 1-acyl-sn-glycerol 3-phosphate (lysophosphatidic acid or LPA). Third, the enzyme 1-acyl-sn-glycerol-3-phosphate acyltransferase converts LPA into phosphatidic acid (PA or 1,2-diacyl-sn-glycerol 3-phosphate) by esterifying an acyl-group to the sn-2 position of the glycerol backbone. PA is then transferred to the inner mitochondrial membrane to continue cardiolipin synthesis. Fourth, magnesium-dependent phosphatidate cytidylyltransferase catalyzes the conversion of PA into CDP-diacylglycerol. Fifth, CDP-diacylglycerol--glycerol-3-phosphate 3-phosphatidyltransferase synthesizes phosphatidylglycerophosphate (PGP). Sixth, phosphatidylglycerophosphatase and protein-tyrosine phosphatase dephosphorylates PGP to form phosphatidylglycerol (PG). Last, cardiolipin synthase catalyzes the synthesis of cardiolipin by transferring a phosphatidyl group from a second CDP-diacylglycerol to PG. It requires a divalent metal cation cofactor.

Reactions among these elements:
1. Dihydroxyacetone phosphate + NADH => Glycerol 3-phosphate + NAD; enzyme: Glycerol-3-phosphate dehydrogenase [NAD(+)], cytoplasmic (GPD1)
2. CDP-DG(14:0/16:0) + Glycerol 3-phosphate => PGP(14:0/16:0) + Cytidine monophosphate; enzyme: CDP-diacylglycerol--glycerol-3-phosphate 3-phosphatidyltransferase, mitochondrial
3. Tetradecanoyl-CoA  + Glycerol 3-phosphate => Coenzyme A + LysoPA(14:0/0:0); enzyme: Glycerol-3-phosphate acyltransferase (GPAM), glycerol-3-phosphate acyltransferase

Proteins:
Glycerol-3-phosphate dehydrogenase [NAD(+)], cytoplasmic (GPD1, P21695); 1-Acyl-sn-glycerol-3-phosphate acyltransferase epsilon (AGPAT5, Q9NUQ2); Phosphatidate cytidylyltransferase 2 (CDS2, O95674); CDP-diacylglycerol--glycerol-3-phosphate 3-phosphatidyltransferase, mitochondrial (PGS1, Q32NB8); Phosphatidylglycerophosphatase and protein-tyrosine phosphatase 1 (PTPMT1, Q8WUK0); Cardiolipin synthase (CRLS1, Q9UJA2); Glycerol-3-phosphate acyltransferase

Genes in the diagram:
GPAM

Metabolites:
CDP-DG(14:0/16:0); CDP-DG(i-16:0/18:2(9Z,11Z)); Coenzyme A; Cytidine monophosphate; Cytidine triphosphate; Dihydroxyacetone phosphate; Glycerol 3-phosphate; Hydrogen Ion; LysoPA(14:0/0:0); NAD; NADH; PA(14:0/16:0); PG(16:0/16:0); PGP(14:0/16:0); Phosphate; Pyrophosphate; Tetradecanoyl-CoA ; Water

References:
PMID 16678169, PMID 21173190, PMID 22409430, PMID 18238778, PMID 16460752, PMID 24549054, PMID 7772607, PMID 14702039, PMID 17974005